Organism: Homo sapiens
Category: Metabolite Pathway / Metabolic

Steps:
1. NADH + Dihydroxyacetone phosphate + Hydrogen Ion => NAD + Glycerol 3-phosphate; catalyst: Glycerol-3-phosphate dehydrogenase [NAD(+)], cytoplasmic (GPD1)
2. Eicosadienoyl-CoA + Glycerol 3-phosphate => Coenzyme A + LPA(20:2(11Z,14Z)/0:0); catalyst: Glycerol-3-phosphate acyltransferase 1, mitochondrial (GPAM)
3. Stearidonoyl-CoA + LPA(20:2(11Z,14Z)/0:0) => Coenzyme A + PA(20:2(11Z,14Z)/18:4(6Z,9Z,12Z,15Z)); catalyst: 1-acyl-sn-glycerol-3-phosphate acyltransferase alpha (AGPAT1)
4. Water + PA(20:2(11Z,14Z)/18:4(6Z,9Z,12Z,15Z)) => DG(20:2(11Z,14Z)/18:4(6Z,9Z,12Z,15Z)/0:0) + Phosphate; catalyst: Phosphatidate phosphatase LPIN1 (LPIN1)
5. DG(20:2(11Z,14Z)/18:4(6Z,9Z,12Z,15Z)/0:0) + Eicosatetraenoyl-CoA => Coenzyme A + TG(20:2(11Z,14Z)/18:4(6Z,9Z,12Z,15Z)/20:4(8Z,11Z,14Z,17Z)); catalyst: Diacylglycerol O-acyltransferase 1 (DGAT1)

Linked pathways:
Glycolysis via Dihydroxyacetone phosphate

Proteins:
Glycerol-3-phosphate acyltransferase 1, mitochondrial (GPAM, Q9HCL2); Glycerol-3-phosphate dehydrogenase [NAD(+)], cytoplasmic (GPD1, P21695); 1-acyl-sn-glycerol-3-phosphate acyltransferase alpha (AGPAT1, Q99943); Diacylglycerol O-acyltransferase 1 (DGAT1, O75907); Phosphatidate phosphatase LPIN1 (LPIN1, Q14693)

Metabolites:
Coenzyme A; DG(20:2(11Z,14Z)/18:4(6Z,9Z,12Z,15Z)/0:0); Dihydroxyacetone phosphate; Eicosadienoyl-CoA; Eicosatetraenoyl-CoA; Glycerol 3-phosphate; Hydrogen Ion; LPA(20:2(11Z,14Z)/0:0); NAD; NADH; PA(20:2(11Z,14Z)/18:4(6Z,9Z,12Z,15Z)); Phosphate; Stearidonoyl-CoA; TG(20:2(11Z,14Z)/18:4(6Z,9Z,12Z,15Z)/20:4(8Z,11Z,14Z,17Z)); Water

Summary:
A triglyceride (TG, triacylglycerol, TAG, or triacylglyceride) is an ester derived from glycerol and three fatty acids. Triglycerides are the main constituents of body fat in humans and other animals, as well as vegetable fat. They are also present in the blood to enable the bidirectional transference of adipose fat and blood glucose from the liver, and are a major component of human skin oils. (Wikipedia) De novo biosynthesis of triglycerides is also known as the phosphatidic acid pathway, and it is mainly associated with the liver and adipose tissue. All membrane-localized enzymes are coloured dark green in the image. First, dihydroxyacetone phosphate (or glycerone phosphate) from glycolysis is used by the cytosolic enzyme glycerol-3-phosphate dehydrogenase [NAD(+)] to synthesize sn-glycerol 3-phosphate. Second, the mitochondrial outer membrane enzyme glycerol-3-phosphate acyltransferase esterifies an acyl-group to the sn-1 position of sn-glycerol 3-phosphate to form 1-acyl-sn-glycerol 3-phosphate (lysophosphatidic acid or LPA). The next three steps are localized to the endoplasmic reticulum membrane. The enzyme 1-acyl-sn-glycerol-3-phosphate acyltransferase converts LPA into phosphatidic acid (1,2-diacyl-sn-glycerol 3-phosphate) by esterifying an acyl-group to the sn-2 position of the glycerol backbone. Next, magnesium-dependent phosphatidate phosphatase catalyzes the conversion of phosphatidic acid into diacylglycerol. Last, the enzyme diacylglycerol O-acyltransferase synthesizes triacylglycerol from diacylglycerol and a fatty acyl-CoA.

References:
PMID 18238778, PMID 21873652, PMID 16214399, PMID 8944226, PMID 24549054, PMID 7772607, PMID 14702039, PMID 17974005

Pathway: De Novo Triacylglycerol Biosynthesis TG(20:2(11Z,14Z)/18:4(6Z,9Z,12Z,15Z)/20:4(8Z,11Z,14Z,17Z)) (SMP0034645, PW035547)